One subsystem of Bacteroides_carvme_arul (Aruldoss-Immanuel/Community_model), a genome-scale metabolic model of an organism or community that the file does not name: 101 reactions and 98 genes.
The model file names no subsystems; reactions are grouped by the subsystem or pathway that their identifiers have in BiGG, VMH, KEGG or MetaCyc, so a group may be only a fragment of its pathway.

- 3-Hydroxypropanal + H+ + Nicotinamide adenine dinucleotide phosphate - reduced <-> 1,3-Propanediol + Nicotinamide adenine dinucleotide phosphate in the cytosol. 1,3-propanediol dehydrogenase, encoded by QMW87582_1.
- 2-dehydro-3-deoxy-D-arabinonate <-> Glycolaldehyde + Pyruvate in the cytosol. 2-dehydro-3-deoxy-D-arabinonate Aldolase, encoded by QMW85252_1.
- 2-Dehydro-3-deoxy-D-galactonate 6-phosphate <-> Glyceraldehyde 3-phosphate + Pyruvate in the cytosol. 2-dehydro-3-deoxy-6-phosphogalactonate aldolase (EC 4.1.2.21, 4.1.2.55), no gene assigned. Rhea 24464, 24465; KEGG R01064; MetaNetX MNXR97220.
- D-Tagatose 1,6-biphosphate <-> Dihydroxyacetone phosphate + Glyceraldehyde 3-phosphate in the cytosol. Tagatose-bisphosphate aldolase (EC 4.1.2.40), no gene assigned. Rhea 22948, 22949; KEGG R01069; MetaNetX MNXR104798.
- Dihydroxyacetone phosphate + H2O -> Dihydroxyacetone + Phosphate in the cytosol. Alkaline phosphatase (EC 3.1.3.1, 3.1.3.2), encoded by QMW86079_1 or QMW87737_1 or QMW88321_1. Rhea 51728, 51729; KEGG R01010; MetaNetX MNXR95764.
- L-Fuculose 1-phosphate <-> Dihydroxyacetone phosphate + L-Lactaldehyde in the cytosol. L-fuculose 1-phosphate aldolase (EC 4.1.2.17), encoded by QMW88270_1. Rhea 12933, 12934; KEGG R02262; MetaNetX MNXR99470.
- Glycerol 3-phosphate + Nicotinamide adenine dinucleotide phosphate <-> Dihydroxyacetone phosphate + H+ + Nicotinamide adenine dinucleotide phosphate - reduced in the cytosol. Glycerol-3-phosphate dehydrogenase (NADP) (EC 1.1.1.94), encoded by QMW89062_1. Rhea 11096, 11097; KEGG R00844; MetaNetX MNXR99877.
- L-Rhamnulose 1-phosphate <-> Dihydroxyacetone phosphate + L-Lactaldehyde in the cytosol. Rhamnulose-1-phosphate aldolase (EC 4.1.2.19), encoded by QMW86136_1. Rhea 19689, 19690; KEGG R02263; MetaNetX MNXR104043.
- H2O + L-Lactaldehyde + Nicotinamide adenine dinucleotide -> 2 H+ + L-Lactate + Nicotinamide adenine dinucleotide - reduced in the cytosol. Lactaldehyde dehydrogenase (EC 1.2.1.22), no gene assigned. Rhea 14277, 14278; KEGG R01446; MetaNetX MNXR101018.
- H+ + L-Lactaldehyde + Nicotinamide adenine dinucleotide - reduced <-> (S)-Propane-1,2-diol + Nicotinamide adenine dinucleotide in the cytosol. Lacaldehyde reductase (S-propane-1,2-diol forming) (EC 1.1.1.77), encoded by QMW86137_1. Rhea 15933, 15934; KEGG R02258; MetaNetX MNXR95714.
- (S)-Propane-1,2-diol -> H2O + Propanal in the cytosol. Propanediol dehydratase (EC 4.2.1.28), no gene assigned. MetaNetX MNXR103104.
- H2O + Nicotinamide adenine dinucleotide phosphate + Propanal -> 2 H+ + Nicotinamide adenine dinucleotide phosphate - reduced + Propionate (n-C3:0) in the cytosol. Aldehyde dehydrogenase (propanal, NADP), encoded by QMW87582_1. MetaNetX MNXR95754.
- ADP + Propanoyl phosphate <-> ATP + Propionate (n-C3:0) in the cytosol. Propionate kinase (EC 2.7.2.15), encoded by QMW86064_1. MetaNetX MNXR95897.
- Methylisocitrate <-> Pyruvate + Succinate in the cytosol. Methylisocitrate lyase (EC 4.1.3.30), encoded by QMW88686_1. Rhea 16809, 16810; KEGG R00409; MetaNetX MNXR101415.
- Propanoyl-CoA + Succinate -> Propionate (n-C3:0) + Succinyl-CoA in the cytosol. Propanoyl-CoA: succinate CoA-transferase (EC 2.8.3.1), encoded by QMW85600_1. MetaNetX MNXR103103.
- Succinyl-CoA -> (S)-Methylmalonyl-CoA in the cytosol. Methylmalonyl-CoA mutase, encoded by QMW89029_1. MetaNetX MNXR101660.
- H+ + (S)-Methylmalonyl-CoA -> CO2 + Propanoyl-CoA in the cytosol. Methylmalonyl-CoA decarboxylase (EC 4.1.1.41, 4.1.1.9), no gene assigned. Rhea 21396, 21397; KEGG R00923; MetaNetX MNXR101656.
- Phosphate + Propanoyl-CoA -> Coenzyme A + Propanoyl phosphate in the cytosol. Phosphate acetyltransferase (EC 2.3.1.222, 2.3.1.8), encoded by QMW86063_1. Rhea 28046, 28047; KEGG R00921; MetaNetX MNXR102416.
- (R)-Methylmalonyl-CoA <-> (S)-Methylmalonyl-CoA in the cytosol. Methylmalonyl-CoA epimerase (EC 5.1.99.1), encoded by QMW88652_1. Rhea 20553, 20554; KEGG R02765; MetaNetX MNXR101657.
- Succinyl-CoA -> (R)-Methylmalonyl-CoA in the cytosol. Methylmalonyl-CoA mutase (EC 5.4.99.2), encoded by QMW89029_1 or (QMW89029_1 and QMW89030_1). Rhea 22888, 22889; KEGG R00833; MetaNetX MNXR101661.
- 1,4-alpha-D-glucan -> Maltohexaose in the cytosol. Alpha-amylase, encoded by QMW86996_1. MetaNetX MNXR95153.
- Maltose + Maltohexaose -> D-Glucose + Maltoheptaose in the cytosol. Amylomaltase (maltohexaose) (EC 2.4.1.25), encoded by QMW84610_1. MetaNetX MNXR95803.
- D-Glucose <-> D-Fructose in the cytosol. Xylose isomerase (EC 5.3.1.5), encoded by QMW87822_1. Rhea 28546, 28547; KEGG R00307; MetaNetX MNXR105254.
- ATP + D-Fructose -> ADP + D-Fructose 6-phosphate + H+ in the cytosol. Hexokinase (D-fructose:ATP) (EC 2.7.1.1, 2.7.1.4), encoded by QMW84881_1 or QMW85704_1 or QMW85953_1 or QMW88721_1. KEGG R00867; MetaNetX MNXR100614.
- D-Fructose 6-phosphate + H2O -> D-Fructose + Phosphate in the cytosol. D-fructose 6-phosphate phosphatase, encoded by QMW85745_1 or QMW87737_1. MetaNetX MNXR99077.
- D-Mannose 6-phosphate <-> D-Fructose 6-phosphate in the cytosol. Mannose-6-phosphate isomerase (EC 5.3.1.8), encoded by QMW84612_1 or QMW87426_1 or QMW89380_1. KEGG R01819; MetaNetX MNXR101382.
- H2O + Maltoheptaose -> D-Glucose + Maltohexaose in the cytosol. Maltodextrin glucosidase (maltoheptaose) (EC 3.2.1.20), encoded by QMW85509_1 or QMW86069_1. MetaNetX MNXR101623.
- H2O + Maltohexaose -> D-Glucose + Maltopentaose in the cytosol. Maltodextrin glucosidase (maltohexaose) (EC 3.2.1.20), encoded by QMW85509_1 or QMW86069_1. MetaNetX MNXR101622.
- Maltose + Maltopentaose -> D-Glucose + Maltohexaose in the cytosol. Amylomaltase (maltopentaose) (EC 2.4.1.25), encoded by QMW84610_1. MetaNetX MNXR95802.
- H2O + Maltopentaose -> D-Glucose + Maltotetraose in the cytosol. Maltodextrin glucosidase (maltopentaose) (EC 3.2.1.20, 3.2.1.74), encoded by QMW85509_1 or QMW86069_1. MetaNetX MNXR101621.
- Maltose + Maltotetraose -> D-Glucose + Maltopentaose in the cytosol. Amylomaltase (maltotetraose) (EC 2.4.1.25), encoded by QMW84610_1. MetaNetX MNXR95801.
- H2O + Maltotetraose -> D-Glucose + Maltotriose in the cytosol. Maltodextrin glucosidase (maltotetraose), encoded by QMW85509_1 or QMW86069_1. MetaNetX MNXR101620.
- Maltose + Maltotriose -> D-Glucose + Maltotetraose in the cytosol. Amylomaltase (maltotriose) (EC 2.4.1.25), encoded by QMW84610_1. MetaNetX MNXR95800.
- H2O + Maltotriose -> D-Glucose + Maltose in the cytosol. Maltodextrin glucosidase (maltotriose) (EC 3.2.1.20), encoded by QMW85509_1 or QMW86069_1 or QMW89162_1. MetaNetX MNXR101619.
- N-acetylmuramate 6-phosphate + H2O -> N-Acetyl-D-glucosamine 6-phosphate + D-Lactate in the cytosol. N-acetylmuramate 6-phosphate hydrolase (EC 4.2.1.126), encoded by QMW87203_1. Rhea 26410, 26411; KEGG R08555; MetaNetX MNXR95273.
- N-Acetyl-D-glucosamine 6-phosphate + H2O -> Acetate + D-Glucosamine 6-phosphate in the cytosol. N-acetylglucosamine-6-phosphate deacetylase (EC 3.5.1.25), encoded by QMW85963_1 or QMW87717_1. Rhea 22936, 22937; KEGG R02059; MetaNetX MNXR95528.
- D-Glucosamine 6-phosphate + H2O -> D-Fructose 6-phosphate + Ammonium in the cytosol. Glucosamine-6-phosphate deaminase (EC 3.5.99.6), encoded by QMW85962_1 or QMW86479_1 or QMW87318_1. KEGG R00765; MetaNetX MNXR99905.
- Methanol + Nicotinamide adenine dinucleotide <-> Formaldehyde + H+ + Nicotinamide adenine dinucleotide - reduced in the cytosol. Alcohol dehydrogenase (methanol) (EC 1.1.1.244), encoded by QMW88913_1. Rhea 19401, 19402; KEGG R00605; MetaNetX MNXR95708.
- D-Altronate -> 2-Dehydro-3-deoxy-D-gluconate + H2O in the cytosol. Altronate hydrolase (EC 4.2.1.7), encoded by QMW87533_1. Rhea 15957, 15958; KEGG R01540; MetaNetX MNXR138045.
- 2-Dehydro-3-deoxy-D-gluconate + ATP -> 2-Dehydro-3-deoxy-D-gluconate 6-phosphate + ADP + H+ in the cytosol. 2-dehydro-3-deoxygluconokinase (EC 2.7.1.178, 2.7.1.45), encoded by QMW87535_1. Rhea 14797, 14798; KEGG R01541; MetaNetX MNXR138209.
- D Arabinose <-> D-Ribulose in the cytosol. L-fucose isomerase (EC 5.3.1.3), encoded by QMW88269_1. Rhea 13849, 13850; KEGG R01577; MetaNetX MNXR95909.
- L-Arabinose <-> L-Ribulose in the cytosol. L-arabinose isomerase (EC 5.3.1.4, 5.3.1.5), encoded by QMW87406_1. MetaNetX MNXR95922.
- ATP + L-Ribulose -> ADP + H+ + L-Ribulose 5-phosphate in the cytosol. L-ribulokinase (L-ribulose) (EC 2.7.1.16), encoded by QMW87405_1. Rhea 22072, 22073; KEGG R02439; MetaNetX MNXR103433.
- L-Ribulose 5-phosphate <-> D-Xylulose 5-phosphate in the cytosol. L-ribulose-phosphate 4-epimerase (EC 5.1.3.4), encoded by QMW87408_1. Rhea 22368, 22369; KEGG R05850; MetaNetX MNXR103434.
- Cyclic diguanosine monophosphate + H2O -> 5-Phosphoguanylyl(3->5)guanosine + H+ in the cytosol. 3,5-cyclic-nucleotide phosphodiesterase, encoded by QMW84883_1 or QMW87882_1 or QMW88018_1 or QMW88074_1. MetaNetX MNXR96524.
- Cytidine + H2O -> Cytosine + D-Ribose in the cytosol. Cytidine hydrolase (EC 3.2.2.3, 3.2.2.8), encoded by QMW85246_1. Rhea 27958, 27959; KEGG R02137; MetaNetX MNXR97040.
- ATP + D-Ribose -> ADP + H+ + Alpha-D-Ribose 5-phosphate in the cytosol. Ribokinase (EC 2.7.1.15), encoded by QMW85241_1 or QMW85242_1 or QMW85953_1. MetaNetX MNXR103431.
- H2O + Alpha-D-Ribose 5-phosphate -> Phosphate + D-Ribose in the cytosol. Ribose 5-phosphate phosphatase, encoded by QMW85745_1 or QMW87737_1. MetaNetX MNXR103410.
- ATP + Deoxyribose -> 2-Deoxy-D-ribose 5-phosphate + ADP + H+ in the cytosol. Deoxyribokinase (EC 2.7.1.15), encoded by QMW85241_1 or QMW85242_1 or QMW85953_1. KEGG R02750; MetaNetX MNXR97781.
- 2-Deoxy-D-ribose 5-phosphate -> Acetaldehyde + Glyceraldehyde 3-phosphate in the cytosol. Deoxyribose-phosphate aldolase (EC 4.1.2.4), encoded by QMW85665_1 or QMW86755_1. Rhea 12821, 12822; KEGG R01066; MetaNetX MNXR97787.
- Acetaldehyde + H2O + Nicotinamide adenine dinucleotide phosphate -> Acetate + 2 H+ + Nicotinamide adenine dinucleotide phosphate - reduced in the cytosol. Aldehyde dehydrogenase (acetaldehyde, NADP) (EC 1.2.1.-, 1.2.1.4, 1.2.1.5), encoded by QMW87582_1. Rhea 25298, 25299; KEGG R00711; MetaNetX MNXR95750.
- D-tartrate -> H2O + Oxaloacetate in the cytosol. D(-)-tartrate dehydratase (EC 4.2.1.81), encoded by QMW84713_1. Rhea 18289, 18290; KEGG R00340; MetaNetX MNXR97802.
- D-Fructose 1-phosphate + H2O -> D-Fructose + Phosphate in the cytosol. D-fructose 1-phosphate phosphatase, encoded by QMW85745_1 or QMW87737_1.
- L-Fucose <-> L-fuculose in the cytosol. L-fucose isomerase (EC 5.3.1.3), encoded by QMW88269_1. MetaNetX MNXR99468.
- H2O + Sucrose 6-phosphate -> D-Fructose + D-Glucose 6-phosphate in the cytosol. Beta-fructofuranosidase (EC 3.2.1.26), encoded by QMW88724_1. KEGG R03921; MetaNetX MNXR99590.
- D-Glucose 1-phosphate <-> D-Glucose 6-phosphate in the cytosol. Phosphoglucomutase (EC 5.4.2.2, 5.4.2.5, 5.4.2.8), encoded by QMW85808_1 or QMW87737_1 or QMW89066_1. KEGG R08639; MetaNetX MNXR102548.
- D-Glucose 6-phosphate + UDPglucose -> H+ + Alpha,alpha'-Trehalose 6-phosphate + UDP in the cytosol. Alpha,alpha-trehalose-phosphate synthase (UDP-forming) (EC 2.4.1.15), no gene assigned. Rhea 18889, 18890; KEGG R00836, R06043; MetaNetX MNXR143415.
- H2O + Alpha,alpha'-Trehalose 6-phosphate -> D-Glucose 6-phosphate + D-Glucose in the cytosol. Trehalose-6-phosphate hydrolase (EC 3.2.1.122, 3.2.1.93), encoded by QMW86069_1. Rhea 23008, 23009; KEGG R00837, R06113; MetaNetX MNXR104925.
- D-Galactonate -> 2-Dehydro-3-deoxy-D-galactonate + H2O in the cytosol. Galactonate dehydratase (EC 4.2.1.140, 4.2.1.6), no gene assigned. Rhea 18649, 18650; KEGG R03033; MetaNetX MNXR99957.
- 2-Dehydro-3-deoxy-D-galactonate + ATP -> 2-Dehydro-3-deoxy-D-galactonate 6-phosphate + ADP + H+ in the cytosol. 2-dehydro-3-deoxygalactonokinase (EC 2.7.1.178, 2.7.1.58), no gene assigned. Rhea 16525, 16526; KEGG R03387; MetaNetX MNXR97213.
- Beta D-Galactose -> D-Galactose in the periplasm. Aldose-1-epimerase (EC 5.1.3.3), encoded by QMW85281_1. Rhea 28675, 28676; MetaNetX MNXR99987.
- H2O + Melibiose -> D-Galactose + D-Glucose in the cytosol. A-galactosidase (melibiose) (EC 3.2.1.22), encoded by QMW85283_1 or QMW85509_1. MetaNetX MNXR138470.
- ATP + D-Galactose <-> ADP + Alpha-D-Galactose 1-phosphate + H+ in the cytosol. Galactokinase (EC 2.7.1.6), encoded by QMW87423_1. Rhea 13553, 13554; KEGG R01092; MetaNetX MNXR99985.
- Galactitol 1-phosphate + Nicotinamide adenine dinucleotide <-> H+ + Nicotinamide adenine dinucleotide - reduced + D-Tagatose 6-phosphate in the cytosol. Galactitol-1-phosphate dehydrogenase (EC 1.1.1.251), encoded by QMW85991_1. KEGG R05571; MetaNetX MNXR100275.
- ATP + D-Tagatose 6-phosphate -> ADP + H+ + D-Tagatose 1,6-biphosphate in the cytosol. Phosphofructokinase (EC 2.7.1.11, 2.7.1.144, 2.7.1.56), encoded by QMW85749_1 or QMW88115_1 or QMW89001_1. Rhea 12420, 12421; KEGG R03236; MetaNetX MNXR102509.
- 6-Phospho-D-gluconate + H2O -> D-Gluconate + Phosphate in the cytosol. Phosphogluconate phosphatase, encoded by QMW87737_1.
- D-Gluconate + Nicotinamide adenine dinucleotide <-> 5-Dehydro-D-gluconate + H+ + Nicotinamide adenine dinucleotide - reduced in the cytosol. 5-keto-D-gluconate 5-reductase, encoded by QMW85635_1 or QMW87200_1.
- 5-Dehydro-D-gluconate + H+ + Nicotinamide adenine dinucleotide phosphate - reduced -> D-Gluconate + Nicotinamide adenine dinucleotide phosphate in the cytosol. 5-dehydro-D-gluconate reductase (EC 1.1.1.69), encoded by QMW85635_1. Rhea 23936, 23937; KEGG R01740; MetaNetX MNXR95065.
- D-Galacturonate <-> D-Tagaturonate in the cytosol. Glucuronate isomerase (D-galacturonate) (EC 5.3.1.12), encoded by QMW87852_1. KEGG R01983; MetaNetX MNXR100469.
- D-Altronate + Nicotinamide adenine dinucleotide <-> H+ + Nicotinamide adenine dinucleotide - reduced + D-Tagaturonate in the cytosol. Tagaturonate reductase (EC 1.1.1.58), encoded by QMW87854_1. Rhea 17813, 17814; KEGG R02555; MetaNetX MNXR104710.
- H+ + Hydroxypyruvate + Nicotinamide adenine dinucleotide - reduced -> (R)-Glycerate + Nicotinamide adenine dinucleotide in the cytosol. Hydroxypyruvate reductase (NADH) (EC 1.1.1.26, 1.1.1.29, 1.1.1.81), encoded by QMW88161_1 or QMW88211_1 or QMW88551_1. Rhea 17905, 17906; KEGG R01388; MetaNetX MNXR100325.
- H+ + Hydroxypyruvate + Nicotinamide adenine dinucleotide phosphate - reduced -> (R)-Glycerate + Nicotinamide adenine dinucleotide phosphate in the cytosol. Hydroxypyruvate reductase (NADPH) (EC 1.1.1.79, 1.1.1.81), encoded by QMW88161_1. Rhea 18657, 18658; KEGG R01392; MetaNetX MNXR100336.
- 2-Inosose + H+ + Nicotinamide adenine dinucleotide phosphate - reduced -> Myo-Inositol + Nicotinamide adenine dinucleotide phosphate in the cytosol. Ketoinositol reductase, encoded by QMW85860_1 or QMW85959_1. MetaNetX MNXR100838.
- Myo-Inositol + O2 <-> D-Glucuronate + H2O + H+ in the cytosol. Myo-Inositol:oxygen oxidoreductase (EC 1.13.99.1), no gene assigned. Rhea 23696, 23697; KEGG R01184; MetaNetX MNXR100839.
- D-Glucuronate <-> D-Fructuronate in the cytosol. Glucuronate isomerase (D-glucuronate) (EC 5.3.1.12), encoded by QMW87852_1. Rhea 13049, 13050; KEGG R01482; MetaNetX MNXR100468.
- D-Mannonate + Nicotinamide adenine dinucleotide <-> D-Fructuronate + H+ + Nicotinamide adenine dinucleotide - reduced in the cytosol. Mannonate oxidoreductase (EC 1.1.1.57), no gene assigned. Rhea 15729, 15730; KEGG R02454; MetaNetX MNXR101389.
- H2O + Lactose -> D-Galactose + D-Glucose in the cytosol. B-galactosidase (EC 3.2.1.108, 3.2.1.23), encoded by QMW85119_1 or QMW85350_1 or QMW86502_1 or QMW89221_1. Rhea 10076, 10077; KEGG R01100, R06114; MetaNetX MNXR101000.
- H2O + Lactose -> D-Galactose + D-Glucose in the periplasm. B-galactosidase (EC 3.2.1.108, 3.2.1.23), encoded by QMW85945_1. Rhea 10076, 10077; KEGG R01100, R06114; MetaNetX MNXR101000.
- L-Lyxose -> L-Xylulose in the cytosol. Lyxose isomerase (EC 5.3.1.-), encoded by QMW86134_1. KEGG R01906; MetaNetX MNXR138561.
- ATP + L-Xylulose -> ADP + H+ + L-Xylulose 5-phosphate in the cytosol. L-xylulokinase (EC 2.7.1.53), no gene assigned. Rhea 18869, 18870; KEGG R01901; MetaNetX MNXR138925.
- L-Xylulose 5-phosphate -> L-Ribulose 5-phosphate in the cytosol. L-xylulose 5-phosphate 3-epimerase (EC 5.-.-.-, 5.1.3.22), no gene assigned. Rhea 18497, 18498; KEGG R03244; MetaNetX MNXR105224.
- D-Mannonate -> 2-Dehydro-3-deoxy-D-gluconate + H2O in the cytosol. D-mannonate hydrolyase (EC 4.2.1.8), encoded by QMW88422_1. Rhea 20097, 20098; KEGG R05606; MetaNetX MNXR138624.
- 2-Oxobutanoate + Coenzyme A -> Formate + Propanoyl-CoA in the cytosol. 2-Oxobutanoate formate lyase (EC 2.3.1.54), encoded by QMW85382_1 or QMW87038_1 or QMW87039_1 or (QMW85381_1 and QMW85382_1) or (QMW87038_1 and QMW87039_1). Rhea 28054, 28055; KEGG R06987; MetaNetX MNXR102135.
- 2-Phosphoglycolate + H2O -> Glycolate + Phosphate in the cytosol. Phosphoglycolate phosphatase (EC 3.1.3.18), encoded by QMW86527_1 or QMW86651_1 or QMW87737_1. Rhea 14369, 14370; KEGG R01334; MetaNetX MNXR102543.
- Glycolate + Menaquinone 8 -> Glyoxylate + Menaquinol 8 in the cytosol. Glycolate oxidase, no gene assigned. MetaNetX MNXR100340.
- D-Mannose 1-phosphate <-> D-Mannose 6-phosphate in the cytosol. Phosphomannomutase (EC 5.4.2.8), encoded by QMW86311_1 or QMW88525_1. Rhea 11140, 11141; KEGG R01818; MetaNetX MNXR101729.
- H2O + D-Mannose 6-phosphate -> D-Mannose + Phosphate in the cytosol. Mannose 6-phosphate phosphatase, encoded by QMW85745_1. Rhea 28554, 28555; MetaNetX MNXR101671.
- ATP + D-Mannose -> ADP + H+ + D-Mannose 6-phosphate in the cytosol. Hexokinase (D-mannose:ATP) (EC 2.7.1.1, 2.7.1.7), encoded by QMW84881_1 or QMW89043_1. Rhea 11028, 11029; KEGG R01326; MetaNetX MNXR95795.
- H+ + D-Lactaldehyde + Nicotinamide adenine dinucleotide phosphate - reduced -> (R)-Propane-1,2-diol + Nicotinamide adenine dinucleotide phosphate in the cytosol. Propane-1,2-diol:NADP+ 1-oxidoreductase (EC 1.1.1), encoded by QMW87988_1. MetaNetX MNXR103108.
- L-Rhamnose <-> L-Rhamnulose in the cytosol. L-rhamnose isomerase (EC 5.3.1.14), encoded by QMW86134_1. Rhea 23160, 23161; KEGG R02437; MetaNetX MNXR104038.
- ATP + L-Rhamnulose -> ADP + H+ + L-Rhamnulose 1-phosphate in the cytosol. Rhamnulokinase (EC 2.7.1.5), encoded by QMW86133_1. Rhea 20117, 20118; KEGG R03014; MetaNetX MNXR104039.
- H2O + D-Ribulose 5-phosphate -> Phosphate + D-Ribulose in the cytosol. Ribulose-5-Phosphate Phosphatase, no gene assigned.
- H2O + Sucrose -> D-Fructose + D-Glucose in the cytosol. Sucrose hydrolyzing enzyme (EC 2.4.1.10, 2.4.1.4, 2.4.1.9, 3.2.1.10, 3.2.1.20, 3.2.1.26, 3.2.1.48), encoded by QMW86069_1 or QMW88724_1. KEGG R00801, R06087; MetaNetX MNXR104638.
- UDPglucose <-> UDPgalactose in the cytosol. UDPglucose 4-epimerase (EC 5.1.3.2), encoded by QMW85498_1 or QMW87643_1 or QMW87666_1. Rhea 22168, 22169; KEGG R00291; MetaNetX MNXR143428.
- Nicotinamide adenine dinucleotide + (-)-Ureidoglycolate -> H+ + Nicotinamide adenine dinucleotide - reduced + Oxalureate in the cytosol. Ureidoglycolate dehydrogenase (EC 1.1.1.154, 1.1.1.350), no gene assigned. Rhea 15329, 15330; KEGG R02935; MetaNetX MNXR105152.
- H2O + Uridine -> D-Ribose + Uracil in the cytosol. Uridine hydrolase (EC 3.2.2.3), encoded by QMW85246_1. Rhea 15577, 15578; KEGG R01080; MetaNetX MNXR105161.
- Flavin adenine dinucleotide oxidized + Pentanoyl-CoA <-> Flavin adenine dinucleotide reduced + Pent-2-enoyl-CoA in the cytosol. Acyl-CoA dehydrogenase (pentanoyl-CoA), encoded by QMW88767_1. Rhea 43456, 43457; MetaNetX MNXR105196.
- D-Xylose <-> D-Xylulose in the cytosol. Xylose isomerase (EC 5.3.1.5), encoded by QMW87822_1. Rhea 22816, 22817; KEGG R01432; MetaNetX MNXR105253.
- ATP + D-Xylulose -> ADP + H+ + D-Xylulose 5-phosphate in the cytosol. Xylulokinase (EC 2.7.1.17), encoded by QMW86754_1. Rhea 10964, 10965; KEGG R01639; MetaNetX MNXR105255.
- ATP + Coenzyme A + Phenylacetic acid -> AMP + Phenylacetyl-CoA + Diphosphate in the cytosol. Phenylacetate-CoA ligase (EC 6.2.1.30), encoded by QMW87478_1 or QMW87617_1. Rhea 20956, 20957; KEGG R02539; MetaNetX MNXR102315.
- H2O + Phenylacetyl-CoA -> Coenzyme A + H+ + Phenylacetic acid in the cytosol. Phenylacetyl-CoA thioesterase, encoded by QMW85737_1.

Subsystem: Alternate Carbon Metabolism